A KEGG organism pathway
Organism: Bifidobacterium breve S27 (Prokaryotes > Bacteria > Actinomycetota > Bifidobacterium)
The steps and any description are KEGG's general ones. This genome's genes are matched to them by orthology.

## Reactions
- L-Tyrosine => L-Tyrosyl-tRNA(Tyr). ATP + L-Tyrosine + tRNA(Tyr) <=> AMP + Diphosphate + L-Tyrosyl-tRNA(Tyr) (R02918, EC 6.1.1.1). Catalysed by tyrosyl-tRNA synthetase: tyrS (BS27_0704).
- L-Alanine => L-Alanyl-tRNA. ATP + L-Alanine + tRNA(Ala) <=> AMP + Diphosphate + L-Alanyl-tRNA (R03038, EC 6.1.1.7). Catalysed by alanyl-tRNA synthetase: alaS (BS27_0905).
- L-Arginine => L-Arginyl-tRNA(Arg). ATP + L-Arginine + tRNA(Arg) <=> AMP + Diphosphate + L-Arginyl-tRNA(Arg) (R03646, EC 6.1.1.19). Catalysed by arginyl-tRNA synthetase: argS (BS27_1749).
- L-Asparaginyl-tRNA(Asn) => L-Aspartyl-tRNA(Asn). L-Asparaginyl-tRNA(Asn) + L-Glutamate + Orthophosphate + ADP <=> L-Aspartyl-tRNA(Asn) + L-Glutamine + ATP + H2O (R04212, EC 6.3.5.6). Catalysed by aspartyl-tRNA(Asn)/glutamyl-tRNA(Gln) amidotransferase subunit A: gatA (BS27_0285); aspartyl-tRNA(Asn)/glutamyl-tRNA(Gln) amidotransferase subunit B: gatB (BS27_0286); aspartyl-tRNA(Asn)/glutamyl-tRNA(Gln) amidotransferase subunit C: gatC (BS27_0284).
- L-Cysteine => L-Cysteinyl-tRNA(Cys). ATP + L-Cysteine + tRNA(Cys) <=> AMP + Diphosphate + L-Cysteinyl-tRNA(Cys) (R03650, EC 6.1.1.16). Catalysed by cysteinyl-tRNA synthetase: cysS (BS27_0379).
- Glutaminyl-tRNA => L-Glutamyl-tRNA(Gln). Glutaminyl-tRNA + L-Glutamate + Orthophosphate + ADP <=> L-Glutamyl-tRNA(Gln) + L-Glutamine + ATP + H2O (R03905, EC 6.3.5.7). Catalysed by aspartyl-tRNA(Asn)/glutamyl-tRNA(Gln) amidotransferase subunit A: gatA; aspartyl-tRNA(Asn)/glutamyl-tRNA(Gln) amidotransferase subunit B: gatB; aspartyl-tRNA(Asn)/glutamyl-tRNA(Gln) amidotransferase subunit C: gatC.
- Glycine => Glycyl-tRNA(Gly). ATP + Glycine + tRNA(Gly) <=> AMP + Diphosphate + Glycyl-tRNA(Gly) (R03654, EC 6.1.1.14). Catalysed by glycyl-tRNA synthetase: glyS (BS27_1329).
- L-Histidine => L-Histidyl-tRNA(His). ATP + L-Histidine + tRNA(His) <=> AMP + Diphosphate + L-Histidyl-tRNA(His) (R03655, EC 6.1.1.21). Catalysed by histidyl-tRNA synthetase: hisS (BS27_1369).
- L-Isoleucine => L-Isoleucyl-tRNA(Ile). ATP + L-Isoleucine + tRNA(Ile) <=> AMP + Diphosphate + L-Isoleucyl-tRNA(Ile) (R03656, EC 6.1.1.5). Catalysed by isoleucyl-tRNA synthetase: ileS (BS27_1437).
- L-Leucine => L-Leucyl-tRNA. ATP + L-Leucine + tRNA(Leu) <=> AMP + Diphosphate + L-Leucyl-tRNA (R03657, EC 6.1.1.4). Catalysed by leucyl-tRNA synthetase: leuS (BS27_1145).
- L-Lysine => L-Lysyl-tRNA. ATP + L-Lysine + tRNA(Lys) <=> AMP + Diphosphate + L-Lysyl-tRNA (R03658, EC 6.1.1.6). Catalysed by lysyl-tRNA synthetase, class II: lysS (BS27_1558).
- L-Methionine => L-Methionyl-tRNA. ATP + L-Methionine + tRNA(Met) <=> AMP + Diphosphate + L-Methionyl-tRNA (R03659, EC 6.1.1.10). Catalysed by methionyl-tRNA synthetase: metG (BS27_1818).
- L-Methionyl-tRNA + 10-Formyltetrahydrofolate <=> Tetrahydrofolate + N-Formylmethionyl-tRNA (R03940, EC 2.1.2.9). Catalysed by methionyl-tRNA formyltransferase: fmt (BS27_1414).
- L-Phenylalanine => L-Phenylalanyl-tRNA(Phe). ATP + L-Phenylalanine + tRNA(Phe) <=> AMP + Diphosphate + L-Phenylalanyl-tRNA(Phe) (R03660, EC 6.1.1.20). Catalysed by phenylalanyl-tRNA synthetase alpha chain: pheS (BS27_0681); phenylalanyl-tRNA synthetase beta chain: pheT (BS27_0682).
- L-Proline => L-Prolyl-tRNA(Pro). ATP + L-Proline + tRNA(Pro) <=> AMP + Diphosphate + L-Prolyl-tRNA(Pro) (R03661, EC 6.1.1.15). Catalysed by prolyl-tRNA synthetase: proS (BS27_1491).
- L-Serine => L-Seryl-tRNA(Ser). ATP + L-Serine + tRNA(Ser) <=> AMP + Diphosphate + L-Seryl-tRNA(Ser) (R03662, EC 6.1.1.11). Catalysed by seryl-tRNA synthetase: serS (BS27_1573).
- L-Threonine => L-Threonyl-tRNA(Thr). ATP + L-Threonine + tRNA(Thr) <=> AMP + Diphosphate + L-Threonyl-tRNA(Thr) (R03663, EC 6.1.1.3). Catalysed by threonyl-tRNA synthetase: thrS (BS27_1011).
- L-Tryptophan => L-Tryptophanyl-tRNA(Trp). ATP + L-Tryptophan + tRNA(Trp) <=> AMP + Diphosphate + L-Tryptophanyl-tRNA(Trp) (R03664, EC 6.1.1.2). Catalysed by tryptophanyl-tRNA synthetase: trpS (BS27_0066).
- L-Valine => L-Valyl-tRNA(Val). ATP + L-Valine + tRNA(Val) <=> AMP + Diphosphate + L-Valyl-tRNA(Val) (R03665, EC 6.1.1.9). Catalysed by valyl-tRNA synthetase: valS (BS27_0301).
- L-Aspartate => L-Aspartyl-tRNA(Asp). tRNA(Asp) + L-Aspartate + ATP <=> L-Aspartyl-tRNA(Asp) + Diphosphate + AMP (R05577, EC 6.1.1.12). Catalysed by aspartyl-tRNA synthetase: aspS (BS27_1368).
- L-Glutamate => L-Glutamyl-tRNA(Glu). tRNA(Glu) + L-Glutamate + ATP <=> L-Glutamyl-tRNA(Glu) + Diphosphate + AMP (R05578, EC 6.1.1.17). Catalysed by glutamyl-tRNA synthetase: gltX1 (BS27_0204).
- L-Serine => L-Seryl-tRNA(Sec). ATP + L-Serine + tRNA(Sec) <=> AMP + Diphosphate + L-Seryl-tRNA(Sec) (R08218, EC 6.1.1.11). Catalysed by seryl-tRNA synthetase: serS.

## Other genes on the map
- BS27_tRNA46: tRNA-His [K14226]
- BS27_tRNA21: tRNA-Pro [K14232]
- BS27_tRNA26: tRNA-Trp [K14235]

The pathway described above: Aminoacyl-tRNA biosynthesis - Bifidobacterium breve S27
KEGG pathway bbrs00970
Class: Genetic Information Processing > Translation
